Serratia_liquefaciens_S38_bc38_testmultiplegenomes (TheMEMOLab/SalmonMicrobialGenomeAtlas_SMGA): Amino sugar and nucleotide sugar metabolism
Organism: Serratia liquefaciens
16 reactions and 18 genes.
The model file names no subsystems; reactions are grouped by the subsystem or pathway that their identifiers have in BiGG, VMH, KEGG or MetaCyc, so a group may be only a fragment of its pathway.

reaction | equation | compartment | EC | gene rule | PMID
R_rxn00016: chitobiose N acetylglucosaminohydrolase | H2O + N,N'-diacetylchitobiose => 2 N-Acetyl-D-glucosamine | cytosol | 3.2.1.52 | Serratia_liquefaciens_S38_bc38__testmultiplegenomes.RAST.CDS.1027 or Serratia_liquefaciens_S38_bc38__testmultiplegenomes.RAST.CDS.2562 or Serratia_liquefaciens_S38_bc38__testmultiplegenomes.RAST.CDS.2561 or Serratia_liquefaciens_S38_bc38__testmultiplegenomes.RAST.CDS.1801 | -
R_rxn00892: ATP N acetyl D glucosamine 6 phosphotransferase | ATP + N-Acetyl-D-glucosamine => H+ + ADP + N-Acetyl-D-glucosamine 6-phosphate | cytosol | 2.7.1.59 | Serratia_liquefaciens_S38_bc38__testmultiplegenomes.RAST.CDS.888 or Serratia_liquefaciens_S38_bc38__testmultiplegenomes.RAST.CDS.889 or Serratia_liquefaciens_S38_bc38__testmultiplegenomes.RAST.CDS.304 | -
R_rxn01484: N Acetyl D glucosamine 6 phosphate amidohydrolase | H2O + N-Acetyl-D-glucosamine 6-phosphate <=> Acetate + D-Glucosamine 6-phosphate | cytosol | 3.5.1.25 | Serratia_liquefaciens_S38_bc38__testmultiplegenomes.RAST.CDS.1807 | -
R_rxn00552: D glucosamine 6 phosphate aminohydrolase ketol isomerizing | H2O + D-Glucosamine 6-phosphate => Ammonium + D-Fructose 6-phosphate | cytosol | 3.5.99.6 | Serratia_liquefaciens_S38_bc38__testmultiplegenomes.RAST.CDS.1806 | -
R_rxn01485: D Glucosamine 1 phosphate 1 6 phosphomutase | D-Glucosamine 1-phosphate <=> D-Glucosamine 6-phosphate | cytosol | 5.4.2.10 | Serratia_liquefaciens_S38_bc38__testmultiplegenomes.RAST.CDS.2617 | -
R_rxn08044: N acetylmuramate 6 phosphate hydro lyase N acetyl D glucosamine 6 phosphate forming | H2O + N-acetylmuramate 6-phosphate <=> H+ + D-Lactate + N-Acetyl-D-glucosamine 6-phosphate | cytosol | 4.2.1.126 | Serratia_liquefaciens_S38_bc38__testmultiplegenomes.RAST.CDS.4192 | -
R_rxn02285: UDP N acetylmuramate NADP plus oxidoreductase | NADP+ + UDP-N-acetylmuramate <=> H+ + NADPH + UDP-N-acetyl-3-O-(1-carboxyvinyl)-D-glucosamine | cytosol | 1.1.1.158, 1.3.1.98 | Serratia_liquefaciens_S38_bc38__testmultiplegenomes.RAST.CDS.2758 | -
R_rxn03638: Acetyl CoA D glucosamine 1 phosphate N acetyltransferase | Acetyl-CoA + D-Glucosamine 1-phosphate => H+ + CoA + N-Acetyl-D-glucosamine 1-phosphate | cytosol | 2.3.1.157 | Serratia_liquefaciens_S38_bc38__testmultiplegenomes.RAST.CDS.3031 and Serratia_liquefaciens_S38_bc38__testmultiplegenomes.RAST.CDS.3031 | -
R_rxn00293: UTP N acetyl alpha D glucosamine 1 phosphate uridylyltransferase | UTP + N-Acetyl-D-glucosamine 1-phosphate => Diphosphate + UDP-N-acetyl-D-glucosamine | cytosol | 2.7.7.23 | Serratia_liquefaciens_S38_bc38__testmultiplegenomes.RAST.CDS.3031 and Serratia_liquefaciens_S38_bc38__testmultiplegenomes.RAST.CDS.3031 | -
R_rxn00292: UDP N acetyl D glucosamine 2 epimerase | H2O + UDP-N-acetyl-D-glucosamine => UDP + N-Acetyl-D-mannosamine | cytosol | 3.2.1.183, 5.1.3.14 | Serratia_liquefaciens_S38_bc38__testmultiplegenomes.RAST.CDS.2870 | -
R_rxn00297: UDP N acetyl D glucosamine 2 epimerase | UDP-N-acetyl-D-glucosamine <=> UDP-N-acetyl-D-mannosamine | cytosol | 5.1.3.14 | Serratia_liquefaciens_S38_bc38__testmultiplegenomes.RAST.CDS.2870 | -
R_rxn02377: UDP N acetyl D mannosamine NAD plus 1 oxidoreductase | H2O + 2 NAD+ + UDP-N-acetyl-D-mannosamine <=> 3 H+ + 2 NADH + UDP-N-acetyl-D-mannosaminouronate | cytosol | 1.1.1.-, 1.1.1.336 | Serratia_liquefaciens_S38_bc38__testmultiplegenomes.RAST.CDS.2869 | -
R_rxn00461: Phosphoenolpyruvate UDP N acetyl D glucosamine 1 carboxyvinyl transferase | Phosphoenolpyruvate + UDP-N-acetyl-D-glucosamine => Phosphate + UDP-N-acetyl-3-O-(1-carboxyvinyl)-D-glucosamine | cytosol | 2.5.1.7 | Serratia_liquefaciens_S38_bc38__testmultiplegenomes.RAST.CDS.3582 | -
R_rxn07473: R07658 | NAD+ + UDP-D-glucuronate => CO2 + NADH + udp4kp | cytosol | 1.1.1.305 | Serratia_liquefaciens_S38_bc38__testmultiplegenomes.RAST.CDS.744 | -
R_rxn07474: R07659 | L-Glutamate + udp4kp <=> 2-Oxoglutarate + udpadolarab | cytosol | 2.6.1.87, 2.6.1.92 | Serratia_liquefaciens_S38_bc38__testmultiplegenomes.RAST.CDS.746 | -
R_rxn07475: R07660 | 10-Formyltetrahydrofolate + udpadolarab <=> H+ + 5,6,7,8-Tetrahydrofolate + u5dpb | cytosol | 2.1.2.13 | Serratia_liquefaciens_S38_bc38__testmultiplegenomes.RAST.CDS.744 | -